Escherichia_coli_O157:H7_str._Sakai_Metacyc (JunGeng/Microbiota-D3): tetrapyrrole biosynthesis II (from glycine)
Organism: Escherichia coli O157:H7 str. Sakai
3 reactions and 3 genes.

reaction | equation | compartment | EC | gene rule | PMID
porphobilinogen synthase | 2 5-aminolevulinate → porphobilinogen + H+ + 2 H2O | system | 4.2.1.24 | hemB | -
porphobilinogen deaminase;hydroxymethylbilane synthase | 4 porphobilinogen + H2O → 4 ammonium + preuroporphyrinogen | system | 2.5.1.61 | hemC | -
uroporphyrinogen III synthase;uroporphyrinogen III cosynthetase;uroporphyrinogen-III synthase | preuroporphyrinogen → uroporphyrinogen-III + H2O | system | 4.2.1.75 | hemD | -

Genes: hemD, hemB, hemC